NT5020 (franciscozorrilla/melanie_screen_GEMs), a genome-scale metabolic model of an organism or community that the file does not name: subsystems with one or two reactions
The model file names no subsystems; reactions are grouped by the subsystem or pathway that their identifiers have in BiGG, VMH, KEGG or MetaCyc, so a group may be only a fragment of its pathway.

Ubiquinone and other terpenoid-quinone biosynthesis
1. 2 succinyl 6 hydroxy 2 4 cyclohexadiene 1 carboxylate synthase (2S6HCCi), EC 2.2.1.9, 2.5.1.64, 4.1.1.71
   2-Oxoglutarate + H+ + Isochorismate -> 2-Succinyl-6-hydroxy-2,4-cyclohexadiene-1-carboxylate + CO2 + Pyruvate  (cytosol)
   Genes: NC_014370_1_1059

Benzoate degradation
1. 3-oxoadipyl-CoA thiolase (3OXCOAT), EC 2.3.1.174
   CoA + 3-Oxoadipyl-CoA -> Acetyl-CoA + Succinyl-CoA  (cytosol)

Tyrosine metabolism
1. 4 carboxy 2 hydroxymuconate 6 semialdehyde dehydrogenase (4C2HM6SADH), EC 1.2.1.60
   H2O + NAD+ + 2-Hydroxy-5-carboxymethylmuconate-Semialdehyde -> 2 H+ + NADH + 5-Carboxymethyl-2-hydroxymuconate  (cytosol)
2. 2-hydroxyhepta-2,4-diene-1,7-dioate isomerase (HHDDI)
   2-Hydroxyhepta-2-4-dienedioate <-> 2-Oxohept-3-ene-1,7-dioate  (cytosol)
   Genes: NC_014370_1_119

Fatty Acid Degradation
1. Acyl-CoA dehydrogenase (butanoyl-CoA) (ACOAD1), EC 1.3.99.2
   Crotonoyl-CoA + H+ + NADH -> Butanoyl-CoA + NAD+  (cytosol)
   Genes: NC_014370_1_1113
2. Acyl-CoA dehydrogenase (hexanoyl-CoA) (ACOAD2), EC 1.3.1.44
   H+ + Trans-Hex-2-enoyl-CoA + NADH -> Hexanoyl-CoA (n-C6:0CoA) + NAD+  (cytosol)
   Genes: NC_014370_1_1113

Propanoate metabolism
1. Acetyl-CoA synthase (propionate) (ACS2), EC 6.2.1.17
   ATP + CoA + Propionate (n-C3:0) -> AMP + Propanoyl-CoA + Diphosphate  (cytosol)
   Genes: NC_014370_1_1208
2. Propionyl-CoA carboxylase (PPCOAC), EC 6.4.1.3
   ATP + Bicarbonate + Propanoyl-CoA -> ADP + H+ + (S)-Methylmalonyl-CoA + Phosphate  (cytosol)
   Genes: NC_014371_1_485 or NC_014371_1_487 or (NC_014371_1_485 and NC_014371_1_487)

Alternate Carbon, Butanediol Metabolism
1. Acetoin dehydrogenase (ACTD2)
   CoA + NAD+ + R Acetoin -> Acetaldehyde + Acetyl-CoA + H+ + NADH  (cytosol)
   Genes: NC_014371_1_308

Nucleotides
1. Adenylate kinase (d form) (ADKd)
   DAMP + DATP <-> 2 DADP  (cytosol)
   Genes: NC_014370_1_393
2. Sulfate adenylyltransferase (SADT), EC 2.7.7.4
   ATP + H+ + Sulfate -> Adenosine 5'-phosphosulfate + Diphosphate  (cytosol)
   Genes: NC_014371_1_400

Coenzymes and prosthetic groups
1. 4 amino 5 hydroxymethyl 2 methylpyrimidine synthetase (AHMMPS_1)
   5-amino-1-(5-phospho-D-ribosyl)imidazole + H2O -> 4-Amino-5-hydroxymethyl-2-methylpyrimidine + Glycolaldehyde + 0.5 O2 + Phosphate  (cytosol)
   Genes: NC_014370_1_793

Purine metabolism (De novo)
1. Phosphoribosylaminoimidazole carboxylase  ATP dependent (AIRC1)
   5-amino-1-(5-phospho-D-ribosyl)imidazole + ATP + CO2 + H2O -> 5-amino-1-(5-phospho-D-ribosyl)imidazole-4-carboxylate + ADP + 2 H+ + Phosphate  (cytosol)
   Genes: NC_014370_1_24

IMP Biosynthesis
1. Phosphoribosylaminoimidazole carboxylase (AIRCr), EC 4.1.1.21
   5-amino-1-(5-phospho-D-ribosyl)imidazole + CO2 <-> 5-amino-1-(5-phospho-D-ribosyl)imidazole-4-carboxylate + H+  (cytosol)
   Genes: NC_014370_1_24

Phenylalanine, tyrosine and tryptophan biosynthesis
1. Anthranilate synthase 2 (ANS2), EC 4.1.3.27
   Chorismate + Ammonium -> Anthranilate + H+ + H2O + Pyruvate  (cytosol)
   Genes: NC_014370_1_20 and NC_014370_1_930

Carbohydrates and related molecules
1. Arabinose reductase (ARABRr), EC 1.1.1.2, 1.1.1.21
   L-Arabinose + H+ + NADPH <-> NADP+ + L Arabinitol  (cytosol)
   Genes: NC_014370_1_897

ATP-driven transport
1. L-arginine transport via ABC system (ARGabc), EC 3.6.3.21
   ATP [cytosol] + H2O [cytosol] + L-Arginine [extracellular space] -> ADP [cytosol] + L-Arginine [cytosol] + H+ [cytosol] + Phosphate [cytosol]
   Genes: NC_014371_1_215 or NC_014371_1_873
2. L-lysine transport via ABC system (LYSabc), EC 3.6.3.21
   ATP [cytosol] + H2O [cytosol] + L-Lysine [extracellular space] -> ADP [cytosol] + H+ [cytosol] + L-Lysine [cytosol] + Phosphate [cytosol]
   Genes: NC_014371_1_873

ARG transport
1. Arginine/ornithine antiporter (ARGORNt7)
   Ornithine [cytosol] + L-Arginine [extracellular space] <-> L-Arginine [cytosol] + Ornithine [extracellular space]

Starch and sucrose metabolism
1. Beta-glucosidase (BGLA), EC 3.2.1.74
   H2O + Cellobiose -> 2 D-Glucose  (cytosol)
   Genes: NC_014371_1_153
2. Alpha glucosidase (MALT), EC 3.2.1.20
   H2O + Maltose -> 2 D-Glucose  (cytosol)
   Genes: NC_014370_1_160

Alternate Carbon and Nitrogen source, Amines and Polyamines Metabolism
1. CHOLINE-SULFATASE-RXN (CHOLSH), EC 3.1.6.6
   H2O + Choline sulfate -> Choline + H+ + Sulfate  (cytosol)
   Genes: NC_014371_1_926

Purine metabolism
1. Deoxyadenosine kinase (DADNK), EC 2.7.1.76
   ATP + Deoxyadenosine -> ADP + DAMP + H+  (cytosol)
   Genes: NC_014371_1_223

Lysine biosynthesis
1. Dihydrodipicolinate reductase (NADH) reversible (DHDPRx_r), EC 1.3.1.26
   2,3-Dihydrodipicolinate + H+ + NADH <-> NAD+ + 2,3,4,5-Tetrahydrodipicolinate  (cytosol)
   Genes: NC_014370_1_69

Folate biosynthesis
1. Dihydroneopterin aldolase (DHNPA_1)
   Dihydroneopterin -> Glycolaldehyde + 2 Amino 4 hydroxy 6 hydroxymethyl 7 8 dihydropteridine  (cytosol)
   Genes: NC_014371_1_1039
2. PABB, EC 2.6.1.85
   Chorismate + Ammonium -> 4-amino-4-deoxychorismate + H2O  (cytosol)
   Genes: NC_014370_1_20

UTP/CTP de novo Synthesis
1. DHORD3, EC 1.3.3.1
   (S)-Dihydroorotate + Menaquinone 6 <-> Orotate + Menaquinol 6  (cytosol)

Phenylacetyl-CoA pathway
1. 1,2-Dihydroxy-1,2-dihydrophenylacetyl-CoA Hydratase/Isomerase/Ketothiolase complex (DHPACCOAHIT)
   CoA + 2 H2O + 1,2-Dihydroxy-1,2-dihydrophenylacetyl-CoA -> (3S)-3-Hydroxyadipyl-CoA + Acetyl-CoA + H+ + H2  (cytosol)
   Genes: NC_014371_1_789

Polyprenyl Metabolism
1. Decaprenyl synthase (DPPS), EC 2.5.1.91
   Farnesyl diphosphate + 7 Isopentenyl diphosphate -> 7 Diphosphate + All trans Decaprenyl diphosphate  (cytosol)
   Genes: NC_014370_1_1373
2. Undecaprenyl-diphosphate synthase (UDPDPS)
   Isopentenyl diphosphate + All trans Decaprenyl diphosphate -> Diphosphate + Undecaprenyl diphosphate  (cytosol)
   Genes: NC_014370_1_1373

Fatty acid activation
1. Fatty acid  CoA ligase  hexadecanoate (FACOAL160), EC 6.2.1.3
   ATP + CoA + Hexadecanoate (n-C16:0) -> AMP + Palmitoyl-CoA (n-C16:0CoA) + Diphosphate  (cytosol)
   Genes: NC_014370_1_1256

Iron uptake and metabolism
1. Flavodoxin reductase (NADPH) (FLDR2)
   2 Flavodoxin semi oxidized + NADPH -> 2 Flavodoxin reduced + H+ + NADP+  (cytosol)
   Genes: NC_014370_1_537

Photosynthesis
1. Ferredoxin---NADP+ reductase (FNOR), EC 1.18.1.2
   H+ + NADP+ + 2 Reduced ferredoxin <-> NADPH + 2 Oxidized ferredoxin  (cytosol)
   Genes: NC_014370_1_537

Respiratory chain
1. FRDO, EC 1.18.1.2
   NADP+ + Reduced ferredoxin <-> H+ + NADPH + Oxidized ferredoxin  (cytosol)
   Genes: NC_014370_1_1387 and NC_014370_1_1388
2. NDH 1 (NDH_1)
   3 H+ [cytosol] + NADPH [cytosol] + Menaquinone 6 [cytosol] -> NADP+ [cytosol] + 2 H+ [extracellular space] + Menaquinol 6 [cytosol]
   Genes: NC_014370_1_667 and NC_014370_1_671 and NC_014370_1_672

Galactose metabolism
1. Galactose 1 phosphate uridylyltransferase (GALT), EC 2.7.7.64
   Alpha-D-Galactose 1-phosphate + H+ + UTP <-> Diphosphate + UDPgalactose  (cytosol)

Glycine, serine and threonine metabolism
1. Glycine-cleavage complex (GCCa), EC 1.4.4.2
   Glycine + H+ + Lipoylprotein -> CO2 + S Aminomethyldihydrolipoylprotein  (cytosol)
   Genes: NC_014371_1_309 or (NC_014371_1_308 and NC_014371_1_309 and NC_014371_1_310) or (NC_014371_1_308 and NC_014371_1_309 and NC_014371_1_310 and NC_014371_1_311)
2. 2-Oxobutanoate dehydrogenase, cytosolic (OBDHc)
   2-Oxobutanoate + CoA + NAD+ -> CO2 + NADH + Propanoyl-CoA  (cytosol)
   Genes: NC_014371_1_308

One carbon pool by folate
1. Glycine cleavage complex (GCCb), EC 2.1.2.10
   5,6,7,8-Tetrahydrofolate + S Aminomethyldihydrolipoylprotein -> 5,10-Methylenetetrahydrofolate + Ammonium + Dihydrolipolprotein  (cytosol)
   Genes: NC_014371_1_311 or NC_014371_1_312

Glucan Metabolism
1. Glucan hydrolysis by beta-1,4- and beta-1,3 glucosidase (GLS)
   3 H2O + Beta-1,3/1,4-glucan (Barley, n=4, Glc beta1->3,4 Glc) -> 4 D-Glucose  (cytosol)
   Genes: NC_014371_1_153
2. Glucan hydrolysis by beta-1,4- and beta-1,3 glucosidase (GLS2)
   5 H2O + Beta-1,3/1,4-glucan (Barley, n=6, Glc beta1->3,4 Glc) -> 6 D-Glucose  (cytosol)
   Genes: NC_014371_1_153

Glyoxylate Metabolism
1. Glycerate kinase (GLYCK), EC 2.7.1.31
   ATP + (R)-Glycerate -> 3-Phospho-D-glycerate + ADP + H+  (cytosol)
   Genes: NC_014370_1_835

Glycogen Metabolism
1. Glycogen hydrolysis by samylases (GLYCOe)
   1124 H2O + Glycogen (n=1500 repeat units) (glc alpha 1,4/6 glc) -> 750 D-Glucose + 375 Maltose  (extracellular space)
   Genes: NC_014370_1_158

Glutathione metabolism
1. Glutathione peridoxase (GTHPi), EC 1.11.1.9
   2 Reduced glutathione + Hydrogen peroxide -> Oxidized glutathione + 2 H2O  (cytosol)
   Genes: NC_014370_1_83 or NC_014371_1_505

Nitrite metabolism
1. Hydroxylamine reductase (HAMR), EC 1.7.99.1
   2 H+ + NADH + Hydroxylamine -> H2O + NAD+ + Ammonium  (cytosol)
   Genes: NC_014371_1_469
2. NTRARz
   Nitrate + Reduced thioredoxin -> H2O + Nitrite + Oxidized thioredoxin  (cytosol)
   Genes: NC_014370_1_1241

Fatty acid elongation
1. B-ketoacyl synthetase (palmitate, n-C16:0) (KAS8), EC 2.3.1.85
   Acetyl-CoA + 20 H+ + 7 Malonyl-CoA + 14 NADPH -> 7 CO2 + 8 CoA + 6 H2O + Hexadecanoate (n-C16:0) + 14 NADP+  (cytosol)
   Genes: NC_014370_1_4 or (NC_014370_1_4 and NC_014371_1_324 and NC_014371_1_514)

Laminarine Metabolism
1. Laminaribiase (LMN2)
   H2O + Laminaribiose -> 2 D-Glucose  (cytosol)
   Genes: NC_014371_1_153

Fructose and mannose metabolism
1. Mannose 1 phosphate guanylyltransferase (MAN1PT), EC 2.7.7.13
   GTP + H+ + D-Mannose 1-phosphate -> GDP-D-mannose + Diphosphate  (cytosol)
   Genes: NC_014370_1_940

Inositol phosphate metabolism
1. Myo Inositol 1 phosphate synthase (MI1PS), EC 5.5.1.4
   D-Glucose 6-phosphate -> 1D-myo-Inositol 1-phosphate  (cytosol)
   Genes: NC_014371_1_518

Membrane bioenergetics
1. NADH dehydrogenase  Menaquinone 7  no proton (NADH4)
   H+ + NADH + Menaquinone 7 -> NAD+ + Menaquinol 7  (cytosol)
   Genes: NC_014370_1_109
2. Nitrate reductase (NTR3B)
   2 H+ [cytosol] + Nitrate [cytosol] + Menaquinol 7 [cytosol] -> H2O [cytosol] + Nitrite [cytosol] + 2 H+ [extracellular space] + Menaquinone 7 [cytosol]

Oxidoreduction of electron transfer metabolites
1. NADH dehydrogenase (ubiquinone-8 & 3.5 protons) (NADH6), EC 1.6.5.3
   4.5 H+ [cytosol] + NADH [cytosol] + Ubiquinone-8 [cytosol] -> NAD+ [cytosol] + Ubiquinol-8 [cytosol] + 3.5 H+ [extracellular space]
   Genes: NC_014370_1_667
2. Succinyl-coA reductase (NADPH) (SSCOARy), EC 1.2.1.76
   H+ + NADPH + Succinyl-CoA <-> CoA + NADP+ + Succinic semialdehyde  (cytosol)

Nicotinate and nicotinamide metabolism
1. NAPRTase (NAPRT), EC 2.4.2.11
   H+ + Nicotinate + 5-Phospho-alpha-D-ribose 1-diphosphate -> Nicotinate D-ribonucleotide + Diphosphate  (cytosol)
   Genes: NC_014370_1_765

Biomass and maintenance functions
1. Nucleoside-triphosphatase (ATP) (NTP1), EC 3.6.4.9
   ATP + H2O -> ADP + H+ + Phosphate  (cytosol)
   Genes: NC_014370_1_1052 or NC_014370_1_1070 or NC_014370_1_1147
2. ATP maintenance requirement (ATPM), EC 3.6.1.15, 3.6.1.3, 3.6.1.5
   ATP + H2O -> ADP + H+ + Phosphate  (cytosol)
   Genes: none (spontaneous)

Nitrate Reduction Pathway
1. Nitrite Reductase (hydroxylamine forming) (NTRIR5)
   5 H+ + Nitrite + 2 Ferredoxin (reduced form 4:2) -> H2O + 2 Ferredoxin (oxidized form 4:2) + Hydroxylamine  (cytosol)

ORN transport
1. Ornithine transport via ABC system (ORNabc), EC 3.6.3.21
   ATP [cytosol] + H2O [cytosol] + Ornithine [extracellular space] -> ADP [cytosol] + H+ [cytosol] + Ornithine [cytosol] + Phosphate [cytosol]
   Genes: NC_014370_1_1200 or NC_014371_1_873

Photorespiration/Glyoxylate Degredation
1. Oxalate decarboxylase (OXADC), EC 4.1.1.2
   H+ + Oxalate -> CO2 + Formate  (cytosol)
   Genes: NC_014371_1_795

Phenylalanine metabolism
1. Phenylacetyl-CoA oxygenase/reductase (PHACOAOR)
   H2 + O2 + Phenylacetyl-CoA -> 1,2-Dihydroxy-1,2-dihydrophenylacetyl-CoA  (cytosol)
   Genes: NC_014370_1_22 and NC_014371_1_305

Vitamin B6 metabolism
1. Pyridoxine oxidase (PYDXNO), EC 1.4.3.5
   O2 + Pyridoxine -> Hydrogen peroxide + Pyridoxal  (cytosol)
   Genes: NC_014370_1_391

Pentose and glucuronate interconversions
1. Ribitol transport in via proton symporter (Rbtt2)
   H+ [extracellular space] + Ribitol [extracellular space] -> H+ [cytosol] + Ribitol [cytosol]
2. Ribitol dehydrogenase (RBTDG), EC 1.1.1.56
   NAD+ + Ribitol <-> H+ + NADH + D-Ribulose  (cytosol)
   Genes: NC_014371_1_601

Alanine, aspartate and glutamate metabolism
1. Serine-pyruvate aminotransferase (SPTc), EC 2.6.1.51
   Pyruvate + L-Serine <-> L-Alanine + Hydroxypyruvate  (cytosol)

Sulfur metabolism
1. Sulfite reductase (NADPH2) (SULRi), EC 1.8.1.2
   5 H+ + 3 NADPH + Sulfite -> 3 H2O + Hydrogen sulfide + 3 NADP+  (cytosol)
   Genes: NC_014371_1_602

Lipopolysaccharide biosynthesis
1. DTDP-4-dehydrorhamnose reductase (TDPDRRr), EC 1.1.1.133
   DTDP-L-rhamnose + NADP+ <-> DTDP-4-dehydro-6-deoxy-L-mannose + H+ + NADPH  (cytosol)
   Genes: NC_014370_1_920

Cofactor and Prosthetic Group Metabolism
1. Hydrogen peroxide reductase (thioredoxin) (THIORDXi), EC 1.11.1.16
   Hydrogen peroxide + Reduced thioredoxin -> 2 H2O + Oxidized thioredoxin  (cytosol)
   Genes: NC_014370_1_235 or NC_014370_1_83 or (NC_014370_1_1241 and NC_014370_1_507) or (NC_014370_1_235 and NC_014370_1_455) or (NC_014370_1_235 and NC_014370_1_809)